One subsystem of AGORA2 Salmonella enterica subsp enterica serovar Enteritidis str CVM 76 3618, a genome-scale metabolic model of Salmonella enterica subsp enterica serovar Enteritidis str CVM 76 3618, version 2.01: 13 reactions and 14 genes.

- 5-amino-1-(5-phospho-D-ribosyl)imidazole + H2O -> 4-Amino-5-hydroxymethyl-2-methylpyrimidine + glycolaldehyde + 0.5 O2 + phosphate in the cytosol. 4-amino-5-hydroxymethyl-2-methylpyrimidine synthetase, encoded by SEEE3618_RS32635.
- 4-Amino-5-hydroxymethyl-2-methylpyrimidine + ATP -> 4-Amino-2-methyl-5-phosphomethylpyrimidine + ADP + H+ in the cytosol. hydroxymethylpyrimidine kinase (ATP) (EC 2.7.1.49), encoded by SEEE3618_RS25925.
- 4-Amino-2-methyl-5-phosphomethylpyrimidine + ATP -> 2-Methyl-4-amino-5-hydroxymethylpyrimidine diphosphate + ADP in the cytosol. phosphomethylpyrimidine kinase (EC 2.7.4.7), encoded by 925129.3.338_18.peg.
- 2-Methyl-4-amino-5-hydroxymethylpyrimidine diphosphate + 4-Methyl-5-(2-phosphoethyl)-thiazole + H+ -> Diphosphate + Thiamin monophosphate in the cytosol. thiamine-phosphate diphosphorylase (EC 2.5.1.3), encoded by SEEE3618_RS32630.
- ATP + Thiamin monophosphate -> ADP + Thiamine diphosphate in the cytosol. thiamine-phosphate kinase (EC 2.7.4.16), encoded by SEEE3618_RS44610.
- 2-Methyl-4-amino-5-hydroxymethylpyrimidine diphosphate + 4-Methyl-5-[2-(phosphonooxy)ethyl]-1,3-thiazole-2-carboxylate + 2 H+ <-> CO2 + Diphosphate + Thiamin monophosphate in the cytosol. Thiamine-phosphate diphosphorylase, encoded by 925129.3.1782_5.peg.
- 5-amino-1-(5-phospho-D-ribosyl)imidazole + H2O + NAD+ -> 4-Amino-2-methyl-5-phosphomethylpyrimidine + 2 Formate + 3 H+ + NADH in the cytosol. 4-amino-2-methyl-5-phosphomethylpyrimidine synthetase, no gene assigned.
- 5-amino-1-(5-phospho-D-ribosyl)imidazole + S-Adenosyl-L-methionine -> 4-Amino-2-methyl-5-phosphomethylpyrimidine + carbon monoxide + 5-Deoxyadenosine + Formate + 2 H+ + L-methionine in the cytosol. 4-amino-2-methyl-5-phosphomethylpyrimidine synthetase, encoded by 925129.3.1783_16.peg.
- 4-Methyl-5-(2-hydroxyethyl)-thiazole + ATP -> 4-Methyl-5-(2-phosphoethyl)-thiazole + ADP + H+ in the cytosol. hydroxyethylthiazole kinase (EC 2.7.1.50), encoded by SEEE3618_RS25920.
- Adenylyl-[ThiS protein] + S-sulfanylcysteine-[IscS protein] + NADPH <-> AMP + HS-[IscS protein] + NADP+ + Thiocarboxy-[ThiS protein] in the cytosol. tRNA uracil 4-sulfurtransferase, encoded by 925129.3.4379_21.peg.
- 1-deoxy-D-xylulose 5-phosphate + Iminoglycine + Thiocarboxy-[ThiS protein] <-> 2-[(2R,5Z)-2-Carboxy-4-methylthiazol-5(2H)-ylidene]ethyl phosphate + 2 H2O + H+ + [ThiS protein] in the cytosol. Thiazole synthase, encoded by 925129.3.1779.peg.
- ATP + L-cysteine + 1-deoxy-D-xylulose 5-phosphate + L-tyrosine -> 4-Hydroxy-benzyl alcohol + 4-Methyl-5-(2-phosphoethyl)-thiazole + L-alanine + AMP + CO2 + H2O + H+ + Diphosphate in the cytosol. thiazole phosphate synthesis, encoded by SEEE3618_RS32615 and unknown gene and SEEE3618_RS32625 and unknown gene and SEEE3618_RS32620 and unknown gene.
- ATP + Thiamin -> ADP + H+ + Thiamin monophosphate in the cytosol. thiamine kinase (EC 2.7.1.89), encoded by SEEE3618_RS43070.

Genes: SEEE3618_RS32635, 925129.3.1783_16.peg, 925129.3.1779.peg, SEEE3618_RS25920, SEEE3618_RS25925, 925129.3.338_18.peg, 925129.3.4379_21.peg, SEEE3618_RS32615, SEEE3618_RS32625, SEEE3618_RS32620, SEEE3618_RS43070, SEEE3618_RS44610, SEEE3618_RS32630, 925129.3.1782_5.peg

Subsystem: Thiamine metabolism